One subsystem of 1261066.4 (emmamglass/Gardnerella_Pangenome), a genome-scale metabolic model of Gardnerella vaginalis JCP8108: 7 reactions and 3 genes.
The model file names no subsystems; reactions are grouped by the subsystem or pathway that their identifiers have in BiGG, VMH, KEGG or MetaCyc, so a group may be only a fragment of its pathway.
Gene identifiers with a prefix, such as mbar:MSBR2_2594, appear to be sequence matches in KEGG and can belong to other species.

- 2-Polyprenyl-6-methoxy-1,4-benzoquinone + S-Adenosyl-L-methionine <-> 2-Polyprenyl-3-methyl-6-methoxy-1,4-benzoquinone + S-Adenosyl-homocysteine + H+ in the cytosol. R08774 (EC 2.1.1.201), encoded by mbar:MSBR2_2594.
- 2dmmq7 + S-Adenosyl-L-methionine <-> mql7 + S-Adenosyl-homocysteine + H+ in the cytosol. S-Adenosyl-L-Methione:Demethylmenaquinone Methyltransferase (EC 2.1.1.163), encoded by mbar:MSBR2_2594.
- Demethylmenaquinol + S-Adenosyl-L-methionine <-> Menaquinol + S-Adenosyl-homocysteine + H+ in the cytosol. S-adenosyl-L-methione:demethylmenaquinol methyltransferase (EC 2.1.1.163), encoded by mbar:MSBR2_2594.
- 2-Octaprenyl-6-methoxy-1,4-benzoquinone + S-Adenosyl-L-methionine -> 2-Octaprenyl-3-methyl-6-methoxy-1,4-benzoquinone + S-Adenosyl-homocysteine + H+ in the cytosol. rxn03397_c (EC 2.1.1.201), encoded by mbar:MSBR2_2594.
- 2-Oxoglutarate + L-Tyrosine <-> L-Glutamate + p-hydroxyphenylpyruvate in the cytosol. Tyrosine Transaminase (EC 2.6.1.1, 2.6.1.5, 2.6.1.57), encoded by gvh:HMPREF9231_0222.
- 1-4-Dihydroxy-2-naphthoate + Phytyl diphosphate -> Demethylphylloquinone + CO2 + PPi + 2 H+ in the cytosol. rxn04673 (EC 2.5.1.-), encoded by gvh:HMPREF9231_0993.
- Demethylphylloquinone + S-Adenosyl-L-methionine -> Vitamin K1 + S-Adenosyl-homocysteine + H+ in the cytosol. rxn04674 (EC 2.1.1.163), encoded by mbar:MSBR2_2594.

Subsystem: Ubiquinone and other terpenoid-quinone biosynthesis